# Cardiolipin Biosynthesis CL(18:1(9Z)/18:0/20:3(11Z,14Z,17Z)/22:5(4Z,7Z,10Z,13Z,16Z)) (SMP0652639)

Organism: Rattus norvegicus
Category: Metabolite Pathway / Metabolic
Propagated by homology from SMP021

## Summary
Cardiolipin (CL) is an important component of the inner mitochondrial membrane where it constitutes about 20% of the total lipid composition. It is essential for the optimal function of numerous enzymes that are involved in mitochondrial energy metabolism (Wikipedia). Cardiolipin biosynthesis occurs mainly in the mitochondria, but there also exists an alternative synthesis route for CDP-diacylglycerol that takes place in the endoplasmic reticulum. This second route may supplement this pathway. All membrane-localized enzymes are coloured dark green in the image. First, dihydroxyacetone phosphate (or glycerone phosphate) from glycolysis is used by the cytosolic enzyme glycerol-3-phosphate dehydrogenase [NAD(+)] to synthesize sn-glycerol 3-phosphate. Second, the mitochondrial outer membrane enzyme glycerol-3-phosphate acyltransferase esterifies an acyl-group to the sn-1 position of sn-glycerol 3-phosphate to form 1-acyl-sn-glycerol 3-phosphate (lysophosphatidic acid or LPA). Third, the enzyme 1-acyl-sn-glycerol-3-phosphate acyltransferase converts LPA into phosphatidic acid (PA or 1,2-diacyl-sn-glycerol 3-phosphate) by esterifying an acyl-group to the sn-2 position of the glycerol backbone. PA is then transferred to the inner mitochondrial membrane to continue cardiolipin synthesis. Fourth, magnesium-dependent phosphatidate cytidylyltransferase catalyzes the conversion of PA into CDP-diacylglycerol. Fifth, CDP-diacylglycerol--glycerol-3-phosphate 3-phosphatidyltransferase synthesizes phosphatidylglycerophosphate (PGP). Sixth, phosphatidylglycerophosphatase and protein-tyrosine phosphatase dephosphorylates PGP to form phosphatidylglycerol (PG). Last, cardiolipin synthase catalyzes the synthesis of cardiolipin by transferring a phosphatidyl group from a second CDP-diacylglycerol to PG. It requires a divalent metal cation cofactor.

## References
PMID 15057822, PMID 22673903, PMID 15489334, PMID 15632090